Lactobacillus oryzae JCM 18671 (Tjmoutinho/Lactobacillus): Pyruvate metabolism
Organism: Secundilactobacillus oryzae JCM 18671
9 reactions and 16 genes.
The model file names no subsystems; reactions are grouped by the subsystem or pathway that their identifiers have in BiGG, VMH, KEGG or MetaCyc, so a group may be only a fragment of its pathway.

reaction | equation | compartment | EC | gene rule | PMID
(R)-Lactate:ferricytochrome-c 2-oxidoreductase | 2 Cytochrome c3+ + D-Lactate <-> Pyruvate + 2 H+ + 2 Cytochrome c2+ | cytosol | 1.1.2.4 | 1291743_._4_._peg_._17 or 1291743_._4_._peg_._639 or 1291743_._4_._peg_._640 | -
Pyruvate:oxygen 2-oxidoreductase (phosphorylating) | O2 + Phosphate + Pyruvate + H+ -> CO2 + H2O2 + Acetylphosphate | cytosol | 1.2.3.3 | 1291743_._4_._peg_._859 | -
diphosphate:acetate phosphotransferase | PPi + Acetate <-> Phosphate + Acetylphosphate | cytosol | 2.7.2.12 | 1291743_._4_._peg_._553 | -
ATP:pyruvate,water phosphotransferase | H2O + ATP + Pyruvate -> Phosphate + AMP + Phosphoenolpyruvate + 3 H+ | cytosol | 2.7.9.2 | 1291743_._4_._peg_._2561 or 1291743_._4_._peg_._2562 | -
(R)-Lactate:NAD+ oxidoreductase | NAD + D-Lactate <-> NADH + Pyruvate + H+ | cytosol | 1.1.1.28 | (1291743_._4_._peg_._17 or 1291743_._4_._peg_._639 or 1291743_._4_._peg_._640) or (1291743_._4_._peg_._17 or 1291743_._4_._peg_._639 or 1291743_._4_._peg_._640) | -
(S)-Lactate:ferricytochrome-c 2-oxidoreductase | 2 Cytochrome c3+ + L-Lactate <-> Pyruvate + 2 H+ + 2 Cytochrome c2+ | cytosol | 1.1.2.3 | 1291743_._4_._peg_._2329 or 1291743_._4_._peg_._699 or 1291743_._4_._peg_._799 or 1291743_._4_._peg_._957 | -
oxaloacetate carboxy-lyase (pyruvate-forming) | Oxaloacetate + H+ -> CO2 + Pyruvate | cytosol | 1.1.1.38, 1.1.1.40, 4.1.1.112 | 1291743_._4_._peg_._1434 or 1291743_._4_._peg_._1435 | -
(S)-Malate:NADP+ oxidoreductase(oxaloacetate-decarboxylating) | NADP + L-Malate -> NADPH + CO2 + Pyruvate | cytosol | 1.1.1.40 | 1291743_._4_._peg_._2320 | -
(S)-lactate acetaldehyde-lyase (formate-forming) | L-Lactate <-> Formate + Acetaldehyde | cytosol | 4.1.2.36 | 1291743_._4_._peg_._2206 or 1291743_._4_._peg_._2207 | -